Metabolic pathways - Oncorhynchus keta (chum salmon) (part 13 of 14)
KEGG pathway oke01100
Organism: Oncorhynchus keta (chum salmon) (Eukaryotes > Animals > Fishes > other Teleostei)
Genes are placed on KEGG's reference pathway by orthology. The organism may not use every step.

[Further reactions]
* Procollagen 5-hydroxy-L-lysine <=> 5-(D-Galactosyloxy)-L-lysine-procollagen. UDP-alpha-D-galactose + Procollagen 5-hydroxy-L-lysine <=> UDP + 5-(D-Galactosyloxy)-L-lysine-procollagen (R03380, EC 2.4.1.50). Catalysed by collagen beta-1,O-galactosyltransferase: 118365092, 118384132, 118387915, colgalt2b (118390259), 118391618, 118394449; lysyl hydroxylase/galactosyltransferase/glucosyltransferase: plod3.
* L-Hydroxylysine <=> 5-Phosphooxy-L-lysine. GTP + L-Hydroxylysine <=> GDP + 5-Phosphooxy-L-lysine (R03378, EC 2.7.1.81). Catalysed by hydroxylysine kinase: hykk.2 (118401587).
* 5-Phosphooxy-L-lysine <=> L-2-Aminoadipate 6-semialdehyde. 5-Phosphooxy-L-lysine + H2O <=> L-2-Aminoadipate 6-semialdehyde + Ammonia + Orthophosphate (R10270, EC 4.2.3.134). Catalysed by 5-phosphonooxy-L-lysine phospho-lyase: phykpl (118375781).
* 1-(1-Alkenyl)-sn-glycero-3-phosphoethanolamine <=> sn-Glycero-3-phosphoethanolamine. 1-(1-Alkenyl)-sn-glycero-3-phosphoethanolamine + H2O <=> Aldehyde + sn-Glycero-3-phosphoethanolamine (R03415, EC 3.3.2.2). Catalysed by alkenylglycerophosphocholine hydrolase: 118380345, tmem86a (118396279).
* N6,N6,N6-Trimethyl-L-lysine <=> (3S)-3-Hydroxy-N6,N6,N6-trimethyl-L-lysine. N6,N6,N6-Trimethyl-L-lysine + 2-Oxoglutarate + Oxygen <=> (3S)-3-Hydroxy-N6,N6,N6-trimethyl-L-lysine + Succinate + CO2 (R03451, EC 1.14.11.8). Catalysed by trimethyllysine dioxygenase: 118385155, 118390324.
* 1D-myo-Inositol 3,4,5,6-tetrakisphosphate <=> 1D-myo-Inositol 1,3,4,5,6-pentakisphosphate. ATP + 1D-myo-Inositol 3,4,5,6-tetrakisphosphate <=> ADP + 1D-myo-Inositol 1,3,4,5,6-pentakisphosphate (R03479, EC 2.7.1.134). Catalysed by inositol-1,3,4-trisphosphate 5/6-kinase / inositol-tetrakisphosphate 1-kinase: 118362552, 118368256, 118396942, itpk1a.
* Phylloquinone <=> Vitamin K1 epoxide. Phylloquinone + Oxidized dithiothreitol + H2O <=> Vitamin K1 epoxide + Dithiothreitol (R03511, EC 1.17.4.4). Catalysed by vitamin-K-epoxide reductase (warfarin-sensitive): vkorc1 (118369922), 118389754, 118390998.
* Vitamin K1 epoxide <=> Phylloquinol. Gla protein + Vitamin K1 epoxide + H2O <=> Gla protein precursor + Phylloquinol + CO2 + Oxygen (R05144, EC 4.1.1.90). Catalysed by vitamin K-dependent gamma-carboxylase: 118385197.
* 2-Hydroxyglutarate <=> 2-Oxoglutarate. 2-Hydroxyglutarate + FAD <=> 2-Oxoglutarate + FADH2 (R03534, EC 1.1.99.2). Catalysed by 2-hydroxyglutarate dehydrogenase: 118377887, l2hgdh (127913489).
* Carbamate <=> Carbamoyl phosphate. ATP + Carbamate <=> ADP + Carbamoyl phosphate (R01395, EC 6.3.5.5). Catalysed by carbamoyl-phosphate synthase / aspartate carbamoyltransferase / dihydroorotase: 118386940, cad.
* L-Selenocysteine <=> L-Alanine + Hydrogen selenide. L-Selenocysteine + Reduced acceptor <=> Hydrogen selenide + L-Alanine + Acceptor (R03599, EC 4.4.1.16). Catalysed by selenocysteine lyase: scly (118394361).
* Hydrogen selenide <=> Selenophosphoric acid. ATP + Hydrogen selenide + H2O <=> AMP + Selenophosphoric acid + Orthophosphate (R03595, EC 2.7.9.3). Catalysed by selenide, water dikinase: 118377997, 118395706, sephs1 (118401154).
* Selenophosphoric acid <=> L-Selenocysteinyl-tRNA(Sec). O-Phosphoseryl-tRNA(Sec) + Selenophosphoric acid + H2O <=> L-Selenocysteinyl-tRNA(Sec) + 2 Orthophosphate (R08224, EC 2.9.1.2). Catalysed by O-phospho-L-seryl-tRNASec:L-selenocysteinyl-tRNA synthase: sepsecs (118392242).
* Linoleate <=> Phosphatidylcholine. Phosphatidylcholine + H2O <=> 1-Acyl-sn-glycero-3-phosphocholine + Linoleate (R07064, EC 3.1.1.4). Catalysed by secretory phospholipase A2: 118364923, 118365331, 118365332, 118365507, pla2g3, pla2g12b, 118380027, 118380392, 118389240, pla2g1b, 118393126, 118393221, proca1, 127928837; phospholipase B1, membrane-associated: 118387146, 118398471, si:dkey-177p2.18; cytosolic phospholipase A2: 118358888, 118368882, 118368884, 118369656, pla2g4ab, 118394538, 118400532; calcium-independent phospholipase A2: pla2g6; HRAS-like suppressor 3: 118363257, 118381328, 118381386, 118384054, 118385098.
* Glutaminyl-tRNA <=> L-Glutamine. ATP + L-Glutamine + tRNA(Gln) <=> AMP + Diphosphate + Glutaminyl-tRNA (R03652, EC 6.1.1.18). Catalysed by glutaminyl-tRNA synthetase: qars1 (118370704).
* L-Dopachrome <=> 5,6-Dihydroxyindole-2-carboxylate (R03673, EC 5.3.3.12). Catalysed by dopachrome tautomerase: 118367019, 118373471.
* 5,6-Dihydroxyindole-2-carboxylate <=> 5,6-Indolequinone-2-carboxylic acid. 2 5,6-Dihydroxyindole-2-carboxylate + Oxygen <=> 2 5,6-Indolequinone-2-carboxylic acid + 2 H2O (R08965, EC 1.14.18.-). Catalysed by tyrosinase-related protein 1: 118368772, 118382514, 118391986.
* 5,6-Dihydroxyindole <=> Indole-5,6-quinone. 2 5,6-Dihydroxyindole + Oxygen <=> 2 Indole-5,6-quinone + 2 H2O (R04884, EC 1.14.18.1). Catalysed by tyrosinase: tyr, 118398111, 118399383.
* 2-Dehydro-3-deoxy-L-fuconate <=> L-Fuconate. L-Fuconate <=> 2-Dehydro-3-deoxy-L-fuconate + H2O (R03688, EC 4.2.1.68). Catalysed by L-fuconate dehydratase: enosf1 (118361503).
* Aminoacetone <=> Methylglyoxal. Aminoacetone + H2O + Oxygen <=> Methylglyoxal + Ammonia + Hydrogen peroxide (R02529, EC 1.4.3.21, 1.4.3.4). Catalysed by monoamine oxidase: 118366589, maoa, si:ch211-127i16.2; primary-amine oxidase: 118365423, 118384553.
* Linoleoyl-CoA <=> gamma-Linolenoyl-CoA. Linoleoyl-CoA + 2 Ferrocytochrome b5 + Oxygen + 2 H+ <=> gamma-Linolenoyl-CoA + 2 Ferricytochrome b5 + 2 H2O (R03814, EC 1.14.19.3). Catalysed by acyl-CoA 6-desaturase (Delta-6 desaturase): 118359378, 118376163, 118376164, 118382825.
* Tryparedoxin <=> Tryparedoxin disulfide. 2'-Deoxyribonucleoside diphosphate + Tryparedoxin disulfide + H2O <=> Ribonucleoside diphosphate + Tryparedoxin (R08363, EC 1.17.4.1). Catalysed by ribonucleoside-diphosphate reductase subunit M1: 118390178, 118391243; ribonucleoside-diphosphate reductase subunit M2: 118386682, rrm2b, 118398808.
* Protein lysine <=> Protein N6-methyl-L-lysine. Protein lysine + S-Adenosyl-L-methionine <=> Protein N6-methyl-L-lysine + S-Adenosyl-L-homocysteine (R03875, EC 2.1.1.354, 2.1.1.355, 2.1.1.356, 2.1.1.357, 2.1.1.360, 2.1.1.361, 2.1.1.364, 2.1.1.367, 2.1.1.370, 2.1.1.371, 2.1.1.60). Catalysed by [histone H3]-lysine9 N-methyltransferase (ecotropic virus integration site 1 protein): 118371328, 127931225; [histone H3]-lysine4 N-trimethyltransferase ASH1L: 118379684, 118383326, 118398364, 118399115; [histone H3]-lysine4 N-trimethyltransferase MLL1: 118386248, kmt2a (118397094); [histone H3]-lysine4 N-trimethyltransferase MLL2: kmt2d (118360113), 118360673; [histone H3]-lysine4 N-trimethyltransferase MLL3: kmt2ca (118361750), 118370518, 118395216, 118402033; [histone H3]-lysine4 N-trimethyltransferase MLL5: 118377779, 118380705; [histone H3]-lysine9 N-trimethyltransferase SUV39H: 118359742, 118360846, 118361267; [histone H3]-lysine9 N-trimethyltransferase EHMT: ehmt1a (118375639), ehmt1b (118385502), 118387461, 118398293, 118399193; [histone H3]-lysine4 N-trimethyltransferase SETD1: 118372568, 118378068, 118387666, 118391389; [histone H3]-lysine36 N-dimethyltransferase NSD2: 118368015, 118377970, 127917967; [histone H3]-lysine4 N-dimethyltransferase / [histone H3]-lysine27 N-dimethyltransferase: 118371621, 118393330; [histone H3]-lysine4/36 N-trimethyltransferase SMYD: 118358536, smyd3 (118373346), 118382495, 118385266, 118387015, 118387563; [histone H3]-lysine79 N-trimethyltransferase: 118359228, dot1l (118389810); [histone H4]-lysine20 N-methyltransferase SETD8: 118387821, 118391486, 118393236; [histone H3]-lysine27 N-trimethyltransferase EZH2: ezh2 (118361674), 118369743; [histone H3]-lysine4 N-methyltransferase: setd7 (118377847); [histone H3]-lysine9 N-trimethyltransferase PRDM2: prdm2a (118361081), 118373739, 118400029; [histone H3]-lysine36 N-dimethyltransferase SETMAR: 118388346; [histone H3]-lysine4 N-trimethyltransferase MLL4: 118367807, 118373824, 118398340, 118399190; [histone H3]-lysine36 N-dimethyltransferase NSD1: nsd1a (118376376), 118384071, 118390692, 118391120; [histone H3]-lysine27 N-trimethyltransferase EZH1: 118365283, 118370832; [histone H3]-lysine9 N-trimethyltransferase SETDB2: setdb2 (118378285); calmodulin-lysine N-methyltransferase: camkmt (118357703); [histone H4]-lysine20 N-methyltransferase PRDM6: prdm6 (118393619); [histone H3]-lysine4 N-trimethyltransferase PRDM7/9: 118370008, 118374451, 118402879; [histone H3]-lysine9 N-methyltransferase: prdm16 (118361104), 118377888.
* Protein N6-methyl-L-lysine <=> Protein N6,N6-dimethyl-L-lysine. S-Adenosyl-L-methionine + Protein N6-methyl-L-lysine <=> S-Adenosyl-L-homocysteine + Protein N6,N6-dimethyl-L-lysine (R04866, EC 2.1.1.354, 2.1.1.355, 2.1.1.356, 2.1.1.357, 2.1.1.360, 2.1.1.362, 2.1.1.370, 2.1.1.371, 2.1.1.60). Catalysed by [histone H3]-lysine4 N-trimethyltransferase ASH1L: 118379684, 118383326, 118398364, 118399115; [histone H3]-lysine4 N-trimethyltransferase MLL1: 118386248, kmt2a; [histone H3]-lysine4 N-trimethyltransferase MLL2: kmt2d, 118360673; [histone H3]-lysine4 N-trimethyltransferase MLL3: kmt2ca, 118370518, 118395216, 118402033; [histone H3]-lysine4 N-trimethyltransferase MLL5: 118377779, 118380705; [histone H3]-lysine9 N-trimethyltransferase SUV39H: 118359742, 118360846, 118361267; [histone H3]-lysine9 N-trimethyltransferase EHMT: ehmt1a, ehmt1b, 118387461, 118398293, 118399193; [histone H3]-lysine4 N-trimethyltransferase SETD1: 118372568, 118378068, 118387666, 118391389; [histone H3]-lysine36 N-dimethyltransferase NSD2: 118368015, 118377970, 127917967; [histone H3]-lysine4 N-dimethyltransferase / [histone H3]-lysine27 N-dimethyltransferase: 118371621, 118393330; [histone H3]-lysine4/36 N-trimethyltransferase SMYD: 118358536, smyd3, 118382495, 118385266, 118387015, 118387563; [histone H3]-lysine79 N-trimethyltransferase: 118359228, dot1l; [histone H4]-N-methyl-L-lysine20 N-methyltransferase: 118372900, 118396687, 118401244, 127929335; [histone H3]-lysine27 N-trimethyltransferase EZH2: ezh2, 118369743; [histone H3]-lysine9 N-trimethyltransferase PRDM2: prdm2a, 118373739, 118400029; [histone H3]-lysine36 N-dimethyltransferase SETMAR: 118388346; [histone H3]-lysine4 N-trimethyltransferase MLL4: 118367807, 118373824, 118398340, 118399190; [histone H3]-lysine36 N-dimethyltransferase NSD1: nsd1a, 118384071, 118390692, 118391120; [histone H3]-lysine27 N-trimethyltransferase EZH1: 118365283, 118370832; [histone H3]-lysine9 N-trimethyltransferase SETDB2: setdb2; calmodulin-lysine N-methyltransferase: camkmt; [histone H3]-lysine4 N-trimethyltransferase PRDM7/9: 118370008, 118374451, 118402879.
* Protein N6,N6-dimethyl-L-lysine <=> Protein N6,N6,N6-trimethyl-L-lysine. S-Adenosyl-L-methionine + Protein N6,N6-dimethyl-L-lysine <=> S-Adenosyl-L-homocysteine + Protein N6,N6,N6-trimethyl-L-lysine (R04867, EC 2.1.1.354, 2.1.1.355, 2.1.1.356, 2.1.1.360, 2.1.1.366, 2.1.1.60). Catalysed by [histone H3]-lysine4 N-trimethyltransferase ASH1L: 118379684, 118383326, 118398364, 118399115; [histone H3]-lysine4 N-trimethyltransferase MLL1: 118386248, kmt2a; [histone H3]-lysine4 N-trimethyltransferase MLL2: kmt2d, 118360673; [histone H3]-lysine4 N-trimethyltransferase MLL3: kmt2ca, 118370518, 118395216, 118402033; [histone H3]-lysine4 N-trimethyltransferase MLL5: 118377779, 118380705; [histone H3]-lysine9 N-trimethyltransferase SUV39H: 118359742, 118360846, 118361267; [histone H3]-lysine9 N-trimethyltransferase EHMT: ehmt1a, ehmt1b, 118387461, 118398293, 118399193; [histone H3]-N6,N6-dimethyl-lysine9 N-methyltransferase: 118374768, 118383196, 118399124; [histone H3]-lysine4 N-trimethyltransferase SETD1: 118372568, 118378068, 118387666, 118391389; [histone H3]-lysine36 N-dimethyltransferase NSD2: 118368015, 118377970, 127917967; [histone H3]-lysine4 N-dimethyltransferase / [histone H3]-lysine27 N-dimethyltransferase: 118371621, 118393330; [histone H3]-lysine4/36 N-trimethyltransferase SMYD: 118358536, smyd3, 118382495, 118385266, 118387015, 118387563; [histone H3]-lysine79 N-trimethyltransferase: 118359228, dot1l; [histone H3]-lysine27 N-trimethyltransferase EZH2: ezh2, 118369743; [histone H3]-lysine9 N-trimethyltransferase PRDM2: prdm2a, 118373739, 118400029; [histone H3]-lysine4 N-trimethyltransferase MLL4: 118367807, 118373824, 118398340, 118399190; [histone H3]-lysine36 N-dimethyltransferase NSD1: nsd1a, 118384071, 118390692, 118391120; [histone H3]-lysine27 N-trimethyltransferase EZH1: 118365283, 118370832; [histone H3]-lysine9 N-trimethyltransferase SETDB2: setdb2; calmodulin-lysine N-methyltransferase: camkmt; [histone H3]-lysine4 N-trimethyltransferase PRDM7/9: 118370008, 118374451, 118402879.
* Glutaminyl-tRNA <=> L-Glutamyl-tRNA(Gln). Glutaminyl-tRNA + L-Glutamate + Orthophosphate + ADP <=> L-Glutamyl-tRNA(Gln) + L-Glutamine + ATP + H2O (R03905, EC 6.3.5.7). Catalysed by aspartyl-tRNA(Asn)/glutamyl-tRNA(Gln) amidotransferase subunit A: 118368460; aspartyl-tRNA(Asn)/glutamyl-tRNA(Gln) amidotransferase subunit B: 118371734, 118383378; aspartyl-tRNA(Asn)/glutamyl-tRNA(Gln) amidotransferase subunit C: gatc (118393285).
* Chondroitin <=> Dermatan (R04104, EC 5.1.3.19). Catalysed by chondroitin-glucuronate 5-epimerase: 118372794, dse (118386798), 118394367, 118398749.
* 3-Hydroxyisovaleryl-CoA <=> 3-Methylcrotonyl-CoA. 3-Hydroxyisovaleryl-CoA <=> 3-Methylcrotonyl-CoA + H2O (R04137, EC 4.2.1.17). Catalysed by enoyl-CoA hydratase: echs1; enoyl-CoA hydratase / 3-hydroxyacyl-CoA dehydrogenase / 3,2-trans-enoyl-CoA isomerase: ehhadh; enoyl-CoA hydratase / long-chain 3-hydroxyacyl-CoA dehydrogenase: hadhab, 118378687.
* 2-Acyl-1-alkyl-sn-glycero-3-phosphate <=> 1-Alkyl-2-acylglycerol. 2-Acyl-1-alkyl-sn-glycero-3-phosphate + H2O <=> 1-Alkyl-2-acylglycerol + Orthophosphate (R04162, EC 3.1.3.4). Catalysed by phospholipid phosphatase: 118358529, 118363866, 118371595, plpp3, 118374487, 118387890, 118389979, 118391525, 118392086, 118393466, 118394847, ppap2d, 127916700, 127930094, 127932542.
* Globoside <=> alpha-D-Galactosyl-(1->4)-beta-D-galactosyl-(1->4)-beta-D-glucosyl-(1<->1)-ceramide. alpha-D-Galactosyl-(1->4)-beta-D-galactosyl-(1->4)-beta-D-glucosyl-(1<->1)-ceramide + N-Acetyl-D-galactosamine <=> Globoside + H2O (R04184, EC 3.2.1.52). Catalysed by hexosaminidase: 118385380, 118387383.
* alpha-D-Galactosyl-(1->4)-beta-D-galactosyl-(1->4)-beta-D-glucosyl-(1<->1)-ceramide <=> Lactosylceramide. alpha-D-Galactosyl-(1->4)-beta-D-galactosyl-(1->4)-beta-D-glucosyl-(1<->1)-ceramide + H2O <=> D-Galactose + Lactosylceramide (R03618, EC 3.2.1.22). Catalysed by alpha-galactosidase: gla.
* (2S,3S)-3-Hydroxy-2-methylbutanoyl-CoA <=> 2-Methylacetoacetyl-CoA. (2S,3S)-3-Hydroxy-2-methylbutanoyl-CoA + NAD+ <=> 2-Methylacetoacetyl-CoA + NADH + H+ (R04203, EC 1.1.1.178, 1.1.1.35). Catalysed by 3-hydroxyacyl-CoA dehydrogenase: hadh; enoyl-CoA hydratase / 3-hydroxyacyl-CoA dehydrogenase / 3,2-trans-enoyl-CoA isomerase: ehhadh; 3-hydroxyacyl-CoA dehydrogenase / 3-hydroxy-2-methylbutyryl-CoA dehydrogenase: 118360242.
* (2S,3S)-3-Hydroxy-2-methylbutanoyl-CoA <=> 2-Methylbut-2-enoyl-CoA. (2S,3S)-3-Hydroxy-2-methylbutanoyl-CoA <=> 2-Methylbut-2-enoyl-CoA + H2O (R04204, EC 4.2.1.17). Catalysed by enoyl-CoA hydratase: echs1; enoyl-CoA hydratase / 3-hydroxyacyl-CoA dehydrogenase / 3,2-trans-enoyl-CoA isomerase: ehhadh; enoyl-CoA hydratase / long-chain 3-hydroxyacyl-CoA dehydrogenase: hadhab, 118378687.
* 2-Methylbut-2-enoyl-CoA <=> (S)-2-Methylbutanoyl-CoA. (S)-2-Methylbutanoyl-CoA + Acceptor <=> 2-Methylbut-2-enoyl-CoA + Reduced acceptor (R03172, EC 1.3.8.1, 1.3.8.5, 1.3.8.7). Catalysed by butyryl-CoA dehydrogenase: 118373122; acyl-CoA dehydrogenase: acadm; short-chain 2-methylacyl-CoA dehydrogenase: 118380313.
* 2-Aminoethylphosphonate <=> CMP-2-aminoethylphosphonate. CTP + 2-Aminoethylphosphonate <=> Diphosphate + CMP-2-aminoethylphosphonate (R04247, EC 2.7.7.14). Catalysed by ethanolamine-phosphate cytidylyltransferase: 118376477, pcyt2.
* CMP-2-aminoethylphosphonate <=> Diacylglyceryl-2-aminoethylphosphonate. CMP-2-aminoethylphosphonate + 1,2-Diacyl-sn-glycerol <=> CMP + Diacylglyceryl-2-aminoethylphosphonate (R04920, EC 2.7.8.1). Catalysed by ethanolaminephosphotransferase: selenoi; choline/ethanolamine phosphotransferase: 118360224, 118361206, cept1b, 118400514.
* trans-3-Hydroxy-L-proline <=> 1-Pyrroline-2-carboxylate. trans-3-Hydroxy-L-proline <=> 1-Pyrroline-2-carboxylate + H2O (R04374, EC 4.2.1.77). Catalysed by trans-L-3-hydroxyproline dehydratase: 118398558.
* 1-(1-Alkenyl)-sn-glycero-3-phosphoethanolamine <=> O-1-Alk-1-enyl-2-acyl-sn-glycero-3-phosphoethanolamine. Acyl-CoA + 1-(1-Alkenyl)-sn-glycero-3-phosphoethanolamine <=> CoA + O-1-Alk-1-enyl-2-acyl-sn-glycero-3-phosphoethanolamine (R04413, EC 2.3.1.121). Catalysed by lysophospholipid acyltransferase: lpcat4, 118392172.
* O-1-Alk-1-enyl-2-acyl-sn-glycero-3-phosphoethanolamine <=> 1-Alkyl-2-acylglycerophosphoethanolamine. 1-Alkyl-2-acylglycerophosphoethanolamine + 2 Ferrocytochrome b5 + Oxygen + 2 H+ <=> O-1-Alk-1-enyl-2-acyl-sn-glycero-3-phosphoethanolamine + 2 Ferricytochrome b5 + 2 H2O (R04571, EC 1.14.19.77). Catalysed by plasmanylethanolamine desaturase: peds1b (118359929), peds1a (118396642).
* O-1-Alk-1-enyl-2-acyl-sn-glycero-3-phosphoethanolamine <=> 1-Alkenyl-2-acylglycerol. O-1-Alk-1-enyl-2-acyl-sn-glycero-3-phosphoethanolamine + CMP <=> 1-Alkenyl-2-acylglycerol + CDP-ethanolamine (R07384, EC 2.7.8.1). Catalysed by ethanolaminephosphotransferase: selenoi; choline/ethanolamine phosphotransferase: 118360224, 118361206, cept1b, 118400514.
* O-1-Alk-1-enyl-2-acyl-sn-glycero-3-phosphoethanolamine <=> 2-Acyl-1-(1-alkenyl)-sn-glycero-3-phosphate. O-1-Alk-1-enyl-2-acyl-sn-glycero-3-phosphoethanolamine + H2O <=> 2-Acyl-1-(1-alkenyl)-sn-glycero-3-phosphate + Ethanolamine (R07385, EC 3.1.4.4). Catalysed by phospholipase D1/2: 118361692, 118377686, 118380336, 118390166, 118391232; phospholipase D3/4: 118362431, 118368363, 118385365, 118397183.
* Phosphatidylinositol-3,4,5-trisphosphate <=> 1-Phosphatidyl-D-myo-inositol 4,5-bisphosphate. Phosphatidylinositol-3,4,5-trisphosphate + H2O <=> 1-Phosphatidyl-D-myo-inositol 4,5-bisphosphate + Orthophosphate (R04513, EC 3.1.3.67). Catalysed by phosphatidylinositol-3,4,5-trisphosphate 3-phosphatase and dual-specificity protein phosphatase PTEN: 118357469, 118368423, 118369719, 118400200.
* Phosphatidylinositol-3,4,5-trisphosphate <=> 1-Phosphatidyl-D-myo-inositol 4,5-bisphosphate. ATP + 1-Phosphatidyl-D-myo-inositol 4,5-bisphosphate <=> ADP + Phosphatidylinositol-3,4,5-trisphosphate (R04545, EC 2.7.1.153). Catalysed by phosphatidylinositol-4,5-bisphosphate 3-kinase catalytic subunit alpha/beta/delta: pik3cd (118360982), 118379169, pik3ca (118391499), 118392345, 118394435, 118402342, zgc:158659 (127906907); phosphatidylinositol-4,5-bisphosphate 3-kinase catalytic subunit gamma: si:rp71-17i16.5 (118361037), 118373566, 118392340.
* D-Galactosyl-N-acetyl-D-galactosaminyl-(N-acetylneuraminyl)-D-galactosyl-D-glucosylceramide <=> N-Acetyl-D-galactosaminyl-(N-acetylneuraminyl)-D-galactosyl-D-glucosylceramide. D-Galactosyl-N-acetyl-D-galactosaminyl-(N-acetylneuraminyl)-D-galactosyl-D-glucosylceramide + H2O <=> N-Acetyl-D-galactosaminyl-(N-acetylneuraminyl)-D-galactosyl-D-glucosylceramide + D-Galactose (R04633, EC 3.2.1.23). Catalysed by beta-galactosidase: glb1.
* N-Acetyl-D-galactosaminyl-(N-acetylneuraminyl)-D-galactosyl-D-glucosylceramide <=> GM3. N-Acetyl-D-galactosaminyl-(N-acetylneuraminyl)-D-galactosyl-D-glucosylceramide + H2O <=> GM3 + N-Acetyl-D-galactosamine (R04586, EC 3.2.1.52). Catalysed by hexosaminidase: 118385380, 118387383.
* GM3 <=> Lactosylceramide. Lactosylceramide + N-Acetylneuraminate <=> GM3 + H2O (R03491, EC 3.2.1.18). Catalysed by sialidase-1: 118398300, 118399201; sialidase-2/3/4: neu4, 118374883, 118390414.
* 17alpha,21-Dihydroxy-5beta-pregnane-3,11,20-trione <=> Cortisone. 17alpha,21-Dihydroxy-5beta-pregnane-3,11,20-trione + NADP+ <=> Cortisone + NADPH + H+ (R02893, EC 1.3.1.3). Catalysed by 3-oxo-5-beta-steroid 4-dehydrogenase: 118396515.
* Dihydrocortisol <=> Cortisol. Dihydrocortisol + NADP+ <=> Cortisol + NADPH + H+ (R02841, EC 1.3.1.3). Catalysed by 3-oxo-5-beta-steroid 4-dehydrogenase: 118396515.
* 21-Deoxycortisol <=> 11beta-Hydroxyprogesterone. 21-Deoxycortisol + [Oxidized NADPH---hemoprotein reductase] + H2O <=> 11beta-Hydroxyprogesterone + [Reduced NADPH---hemoprotein reductase] + Oxygen (R04852, EC 1.14.14.19). Catalysed by steroid 17alpha-monooxygenase / 17alpha-hydroxyprogesterone deacetylase: cyp17a1, 127906903.
* 5-Hydroxyindoleacetaldehyde <=> 5-Hydroxyindoleacetate. 5-Hydroxyindoleacetaldehyde + NAD+ + H2O <=> 5-Hydroxyindoleacetate + H+ + NADH (R04903, EC 1.2.1.3). Catalysed by aldehyde dehydrogenase (NAD+): 118363315, aldh3a2b, 118372471, 118377516, 118377601, 118377603, 118381193, aldh16a1; aldehyde dehydrogenase family 9 member A1: aldh9a1a.1, aldh9a1b; aldehyde dehydrogenase family 7 member A1: aldh7a1.
* 5-Hydroxyindoleacetaldehyde <=> 5-Hydroxyindoleacetate. 5-Hydroxyindoleacetaldehyde + Oxygen + H2O <=> 5-Hydroxyindoleacetate + Hydrogen peroxide (R04904, EC 1.2.3.1). Catalysed by aldehyde oxidase: aox5, aox6.
* 5-Hydroxykynurenamine <=> 4,6-Dihydroxyquinoline. 5-Hydroxykynurenamine + H2O + Oxygen <=> 4,6-Dihydroxyquinoline + Ammonia + Hydrogen peroxide + H2O (R04908, EC 1.4.3.4). Catalysed by monoamine oxidase: 118366589, maoa, si:ch211-127i16.2.
* 5-Hydroxykynurenamine <=> 5-Hydroxykynurenine. 5-Hydroxykynurenamine + CO2 <=> 5-Hydroxykynurenine (R04909, EC 4.1.1.28). Catalysed by aromatic-L-amino-acid/L-tryptophan decarboxylase: 118364550, 118367717.
* Se-Methyl-L-selenocysteine <=> Methaneselenol. Se-Methyl-L-selenocysteine + H2O <=> Pyruvate + Ammonia + Methaneselenol (R09366, EC 4.4.1.1, 4.4.1.13). Catalysed by kynurenine---oxoglutarate transaminase / cysteine-S-conjugate beta-lyase / glutamine---phenylpyruvate transaminase: 118362322, kyat1; cystathionine gamma-lyase: 118388621, 118401425.
* L-Selenocystathionine <=> Selenohomocysteine. L-Selenocystathionine + H2O <=> Selenohomocysteine + Ammonia + Pyruvate (R04941, EC 4.4.1.13). Catalysed by kynurenine---oxoglutarate transaminase / cysteine-S-conjugate beta-lyase / glutamine---phenylpyruvate transaminase: 118362322, kyat1.
* L-Selenomethionine <=> Methaneselenol. L-Selenomethionine + H2O <=> Methaneselenol + Ammonia + 2-Oxobutanoate (R04770, EC 4.4.1.1). Catalysed by cystathionine gamma-lyase: 118388621, 118401425.
* L-Selenomethionine <=> Selenomethionyl-tRNA(Met). ATP + L-Selenomethionine + tRNA(Met) <=> AMP + Diphosphate + Selenomethionyl-tRNA(Met) (R04773, EC 6.1.1.10). Catalysed by methionyl-tRNA synthetase: mars1 (118378507), mars2 (118380579).
* D-Urobilinogen <=> Bilirubin beta-diglucuronide. Bilirubin beta-diglucuronide + 2 H2O + 3 Reduced acceptor <=> D-Urobilinogen + 2 D-Glucuronate + 3 Acceptor (R04979, EC 3.2.1.31). Catalysed by beta-glucuronidase: 118390632, 118391001.
* GA1 <=> GA2. GA1 + H2O <=> GA2 + D-Galactose (R05112, EC 3.2.1.23). Catalysed by beta-galactosidase: glb1.
* GA2 <=> Lactosylceramide. GA2 + H2O <=> Lactosylceramide + N-Acetyl-D-galactosamine (R03492, EC 3.2.1.52). Catalysed by hexosaminidase: 118385380, 118387383.
* trans-3-Chloroacrylic acid <=> trans-3-Chloroallyl aldehyde. trans-3-Chloroallyl aldehyde + H2O <=> trans-3-Chloroacrylic acid + 2 H+ (R05237, EC 1.2.1.3). Catalysed by aldehyde dehydrogenase (NAD+): 118363315, aldh3a2b, 118372471, 118377516, 118377601, 118377603, 118381193, aldh16a1.
* trans-3-Chloroallyl aldehyde <=> trans-3-Chloro-2-propene-1-ol. trans-3-Chloro-2-propene-1-ol + NAD+ <=> trans-3-Chloroallyl aldehyde + NADH + H+ (R05233, EC 1.1.1.1). Catalysed by S-(hydroxymethyl)glutathione dehydrogenase / alcohol dehydrogenase: 118362627, 118379376.
* cis-3-Chloroacrylic acid <=> cis-3-Chloroallyl aldehyde. cis-3-Chloroallyl aldehyde + H2O <=> cis-3-Chloroacrylic acid + 2 H+ (R05238, EC 1.2.1.3). Catalysed by aldehyde dehydrogenase (NAD+): 118363315, aldh3a2b, 118372471, 118377516, 118377601, 118377603, 118381193, aldh16a1.
* cis-3-Chloroallyl aldehyde <=> cis-3-Chloro-2-propene-1-ol. cis-3-Chloro-2-propene-1-ol + NAD+ <=> cis-3-Chloroallyl aldehyde + NADH + H+ (R05234, EC 1.1.1.1). Catalysed by S-(hydroxymethyl)glutathione dehydrogenase / alcohol dehydrogenase: 118362627, 118379376.
* Chloroacetic acid <=> Chloroacetaldehyde. Chloroacetaldehyde + NAD+ + H2O <=> Chloroacetic acid + NADH + H+ (R05286, EC 1.2.1.3). Catalysed by aldehyde dehydrogenase (NAD+): 118363315, aldh3a2b, 118372471, 118377516, 118377601, 118377603, 118381193, aldh16a1.
* cis-2-Chloro-4-carboxymethylenebut-2-en-1,4-olide <=> 2-Chloromaleylacetate. cis-2-Chloro-4-carboxymethylenebut-2-en-1,4-olide + H2O <=> 2-Chloromaleylacetate (R05511, EC 3.1.1.45). Catalysed by carboxymethylenebutenolidase: cmbl.
* Reduced riboflavin <=> Riboflavin. Reduced riboflavin + NADP+ <=> Riboflavin + NADPH + H+ (R05707, EC 1.5.1.30). Catalysed by biliverdin reductase / flavin reductase: 118385438, 118397176.
* 1-Phosphatidyl-1D-myo-inositol 3,5-bisphosphate <=> 1-Phosphatidyl-1D-myo-inositol 3-phosphate. ATP + 1-Phosphatidyl-1D-myo-inositol 3-phosphate <=> ADP + 1-Phosphatidyl-1D-myo-inositol 3,5-bisphosphate (R05802, EC 2.7.1.150). Catalysed by 1-phosphatidylinositol-3-phosphate 5-kinase: 118366950, 118386357.
* Sialyl-Tn antigen <=> Tn antigen. CMP-N-acetylneuraminate + Tn antigen <=> CMP + Sialyl-Tn antigen (R05911, EC 2.4.3.3). Catalysed by alpha-N-acetylgalactosaminide alpha-2,6-sialyltransferase (sialyltransferase 7A): 118371888, 118402724.
* GT1aalpha <=> GD1a. CMP-N-acetylneuraminate + GD1a <=> CMP + GT1aalpha (R05945). Catalysed by N-acetylgalactosaminide alpha-2,6-sialyltransferase (sialyltransferase 7F): 118370631, st6galnac6 (118374355).
* GQ1balpha <=> GT1b. CMP-N-acetylneuraminate + GT1b <=> CMP + GQ1balpha (R05951). Catalysed by N-acetylgalactosaminide alpha-2,6-sialyltransferase (sialyltransferase 7F): 118370631, st6galnac6.
* GD1a <=> GM1b. CMP-N-acetylneuraminate + GM1b <=> CMP + GD1a (R05959, EC 2.4.3.7). Catalysed by N-acetylgalactosaminide alpha-2,6-sialyltransferase (sialyltransferase 7C): st6galnac3; N-acetylgalactosaminide alpha-2,6-sialyltransferase (sialyltransferase 7D): st6galnac4; N-acetylgalactosaminide alpha-2,6-sialyltransferase (sialyltransferase 7F): 118370631, st6galnac6.
* Forssman antigen <=> Globoside. UDP-N-acetyl-D-galactosamine + Globoside <=> UDP + Forssman antigen (R05965, EC 2.4.1.88). Catalysed by globoside alpha-N-acetylgalactosaminyltransferase: 118370396, 118380367, 118384403, 118384900, 118389556, 118392532, 127924859.
* Forssman antigen <=> Globoside. H2O + Forssman antigen <=> N-Acetyl-D-galactosamine + Globoside (R05966, EC 3.2.1.49). Catalysed by alpha-N-acetylgalactosaminidase: 118364173, 118367570, 118398576.
* L-Allothreonine <=> Glycine. L-Allothreonine <=> Glycine + Acetaldehyde (R06171, EC 4.1.2.48). Catalysed by threonine aldolase: tha1.
* 20-HETE <=> Arachidonate. Arachidonate + [Reduced NADPH---hemoprotein reductase] + Oxygen <=> 20-HETE + [Oxidized NADPH---hemoprotein reductase] + H2O (R07041, EC 1.14.14.80). Catalysed by long-chain fatty acid omega-monooxygenase: cyp2u1 (118373435).
* 11H-14,15-EETA <=> 15(S)-HPETE. 15(S)-HPETE <=> 11H-14,15-EETA (R07043, EC 1.14.14.1). Catalysed by cytochrome P450 family 2 subfamily J: 118358831.
* 15(S)-HPETE <=> Arachidonate. Arachidonate + Oxygen <=> 15(S)-HPETE (R01593, EC 1.13.11.33). Catalysed by arachidonate 15-lipoxygenase (second type) / 8-lipoxygenase (S-type): 118375669, 127907890, 127929205.
* 15(S)-HPETE <=> (15S)-15-Hydroxy-5,8,11-cis-13-trans-eicosatetraenoate. 2 Glutathione + 15(S)-HPETE <=> Glutathione disulfide + (15S)-15-Hydroxy-5,8,11-cis-13-trans-eicosatetraenoate + H2O (R07035, EC 1.11.1.12). Catalysed by phospholipid-hydroperoxide glutathione peroxidase: gpx4a, 118389079.
* 15(S)-HPETE <=> 15H-11,12-EETA (R07042, EC 1.14.14.1). Catalysed by cytochrome P450 family 2 subfamily J: 118358831.
* 15H-11,12-EETA <=> 11,12,15-THETA. 15H-11,12-EETA + H2O <=> 11,12,15-THETA (R07044, EC 1.14.14.1). Catalysed by cytochrome P450 family 2 subfamily J: 118358831.
* 11H-14,15-EETA <=> 11,14,15-THETA. 11H-14,15-EETA + H2O <=> 11,14,15-THETA (R07045, EC 1.14.14.1). Catalysed by cytochrome P450 family 2 subfamily J: 118358831.
* 19(S)-HETE <=> Arachidonate. Arachidonate + [Reduced NADPH---hemoprotein reductase] + Oxygen <=> 19(S)-HETE + [Oxidized NADPH---hemoprotein reductase] + H2O (R07046, EC 1.14.14.1, 1.14.14.80). Catalysed by cytochrome P450 family 2 subfamily J: 118358831; long-chain fatty acid omega-monooxygenase: cyp2u1.
* 9(10)-EpOME <=> Linoleate. Linoleate + Oxygen + NADPH + H+ <=> 9(10)-EpOME + NADP+ + H2O (R07055, EC 1.14.14.1). Catalysed by cytochrome P450 family 2 subfamily J: 118358831; cytochrome P450 family 3 subfamily A: 118359571, 118381063, 118381482, 127922813, 127926754.
* 12(13)-EpOME <=> Linoleate. Linoleate + Oxygen + NADPH + H+ <=> 12(13)-EpOME + NADP+ + H2O (R07056, EC 1.14.14.1). Catalysed by cytochrome P450 family 2 subfamily J: 118358831; cytochrome P450 family 3 subfamily A: 118359571, 118381063, 118381482, 127922813, 127926754.
* 1-(1-Alkenyl)-sn-glycero-3-phosphoethanolamine <=> O-1-Alk-1-enyl-2-acyl-sn-glycero-3-phosphoethanolamine. O-1-Alk-1-enyl-2-acyl-sn-glycero-3-phosphoethanolamine + H2O <=> 1-(1-Alkenyl)-sn-glycero-3-phosphoethanolamine + Carboxylate (R07379, EC 3.1.1.4). Catalysed by secretory phospholipase A2: 118364923, 118365331, 118365332, 118365507, pla2g3, pla2g12b, 118380027, 118380392, 118389240, pla2g1b, 118393126, 118393221, proca1, 127928837; phospholipase B1, membrane-associated: 118387146, 118398471, si:dkey-177p2.18; cytosolic phospholipase A2: 118358888, 118368882, 118368884, 118369656, pla2g4ab, 118394538, 118400532; calcium-independent phospholipase A2: pla2g6; HRAS-like suppressor 3: 118363257, 118381328, 118381386, 118384054, 118385098.
